Metabolic pathways - Lacinutrix venerupis (part 4 of 6)
KEGG pathway lvn01100
Organism: Lacinutrix venerupis (Prokaryotes > Bacteria > Bacteroidota > Lacinutrix)
Genes are placed on KEGG's reference pathway by orthology. The organism may not use every step.

## C5 isoprenoid biosynthesis, mevalonate pathway (module M00095, partly present)
2) Acetoacetyl-CoA + Acetyl-CoA <=> (S)-3-Hydroxy-3-methylglutaryl-CoA. Reaction R01978. No gene is listed for this step.
3) (S)-3-Hydroxy-3-methylglutaryl-CoA <=> (R)-Mevalonate. Reaction R02082. No gene is listed for this step.
4) (R)-Mevalonate <=> (R)-5-Phosphomevalonate. ATP + (R)-Mevalonate <=> ADP + (R)-5-Phosphomevalonate (R02245, EC 2.7.1.36). Catalysed by mevalonate kinase: BWR22_13850.
5) (R)-5-Phosphomevalonate <=> (R)-5-Diphosphomevalonate. Reaction R03245. No gene is listed for this step.
6) (R)-5-Diphosphomevalonate <=> Isopentenyl diphosphate. ATP + (R)-5-Diphosphomevalonate <=> ADP + Orthophosphate + Isopentenyl diphosphate + CO2 (R01121, EC 4.1.1.33). Catalysed by diphosphomevalonate decarboxylase: BWR22_13855.
7) Isopentenyl diphosphate <=> Dimethylallyl diphosphate (R01123, EC 5.3.3.2). Catalysed by isopentenyl-diphosphate Delta-isomerase: BWR22_07505, BWR22_11375.

## Assimilatory sulfate reduction, sulfate => H2S (module M00176, partly present)
1) Sulfate <=> Adenylyl sulfate. ATP + Sulfate <=> Diphosphate + Adenylyl sulfate (R00529, EC 2.7.7.4). Catalysed by sulfate adenylyltransferase subunit 1: BWR22_12550; sulfate adenylyltransferase subunit 2: BWR22_12555.
2) Adenylyl sulfate <=> 3'-Phosphoadenylyl sulfate. Reaction R00509. No gene is listed for this step.
3) 3'-Phosphoadenylyl sulfate <=> Sulfite. Thioredoxin + 3'-Phosphoadenylyl sulfate <=> Thioredoxin disulfide + Sulfite + Adenosine 3',5'-bisphosphate (R02021, EC 1.8.4.8). Catalysed by phosphoadenosine phosphosulfate reductase: BWR22_12560.
4) Sulfite <=> Hydrogen sulfide. Hydrogen sulfide + 3 NADP+ + 3 H2O <=> Sulfite + 3 NADPH + 3 H+ (R00858, EC 1.8.1.2). Catalysed by sulfite reductase (NADPH) flavoprotein alpha-component: BWR22_01650. Alternatively: Hydrogen sulfide + 6 Oxidized ferredoxin + 3 H2O <=> Sulfite + 6 Reduced ferredoxin + 6 H+ (R00859, EC 1.8.7.1). Catalysed by sulfite reductase (ferredoxin): BWR22_12540.

## Semi-phosphorylative Entner-Doudoroff pathway, gluconate => glycerate-3P (module M00308, partly present)
1) D-Gluconic acid <=> 2-Dehydro-3-deoxy-D-gluconate. Reaction R01538. No gene is listed for this step.
2) 2-Dehydro-3-deoxy-D-gluconate <=> 2-Dehydro-3-deoxy-6-phospho-D-gluconate. ATP + 2-Dehydro-3-deoxy-D-gluconate <=> ADP + 2-Dehydro-3-deoxy-6-phospho-D-gluconate (R01541, EC 2.7.1.45). Catalysed by 2-dehydro-3-deoxygluconokinase: BWR22_11770, BWR22_11780.
3) 2-Dehydro-3-deoxy-6-phospho-D-gluconate <=> D-Glyceraldehyde 3-phosphate + Pyruvate (R05605, EC 4.1.2.14). Catalysed by 2-dehydro-3-deoxyphosphogluconate aldolase / (4S)-4-hydroxy-2-oxoglutarate aldolase: BWR22_11760.
4) D-Glyceraldehyde 3-phosphate <=> 3-Phospho-D-glyceroyl phosphate. Reaction R01061 (BWR22_03685, BWR22_07830, BWR22_10225), as in step 5 of module M00003.
5) 3-Phospho-D-glyceroyl phosphate <=> 3-Phospho-D-glycerate. Reaction R01512 (BWR22_00890), as in step 4 of module M00003.

## UDP-MurNAc biosynthesis, Fru-6P => UDP-MurNAc (module M00995, partly present)
1) D-Fructose 6-phosphate <=> D-Glucosamine 6-phosphate. L-Glutamine + D-Fructose 6-phosphate <=> L-Glutamate + D-Glucosamine 6-phosphate (R00768, EC 2.6.1.16). Catalysed by glutamine---fructose-6-phosphate transaminase (isomerizing): BWR22_01740.
2) D-Glucosamine 6-phosphate <=> alpha-D-Glucosamine 1-phosphate. Reaction R02060. No gene is listed for this step.
3) alpha-D-Glucosamine 1-phosphate <=> N-Acetyl-alpha-D-glucosamine 1-phosphate. Reaction R05332. No gene is listed for this step.
4) N-Acetyl-alpha-D-glucosamine 1-phosphate <=> UDP-N-acetyl-alpha-D-glucosamine. Reaction R00416. No gene is listed for this step.
5) UDP-N-acetyl-alpha-D-glucosamine <=> UDP-N-acetyl-3-(1-carboxyvinyl)-D-glucosamine. Phosphoenolpyruvate + UDP-N-acetyl-alpha-D-glucosamine <=> UDP-N-acetyl-3-(1-carboxyvinyl)-D-glucosamine + Orthophosphate (R00660, EC 2.5.1.7). Catalysed by UDP-N-acetylglucosamine 1-carboxyvinyltransferase: BWR22_09450.
6) UDP-N-acetyl-3-(1-carboxyvinyl)-D-glucosamine <=> UDP-N-acetylmuramate. UDP-N-acetylmuramate + NAD+ <=> UDP-N-acetyl-3-(1-carboxyvinyl)-D-glucosamine + NADH + H+ (R03191, EC 1.3.1.98). Catalysed by UDP-N-acetylmuramate dehydrogenase: BWR22_03725. Alternatively: UDP-N-acetylmuramate + NADP+ <=> UDP-N-acetyl-3-(1-carboxyvinyl)-D-glucosamine + NADPH + H+ (R03192, EC 1.3.1.98). Catalysed by UDP-N-acetylmuramate dehydrogenase: BWR22_03725.

## Phenylalanine biosynthesis, chorismate => phenylpyruvate => phenylalanine (module M00024, partly present)
1) Chorismate <=> Prephenate (R01715, EC 5.4.99.5). Catalysed by chorismate mutase: BWR22_12475.
2) Prephenate <=> Phenylpyruvate. Prephenate <=> Phenylpyruvate + H2O + CO2 (R01373, EC 4.2.1.51). Catalysed by prephenate dehydratase: BWR22_12490.
3) Phenylpyruvate <=> L-Phenylalanine. L-Phenylalanine + 2-Oxoglutarate <=> Phenylpyruvate + L-Glutamate (R00694, EC 2.6.1.1, 2.6.1.9). Catalysed by aspartate aminotransferase: BWR22_03730, BWR22_13240; histidinol-phosphate aminotransferase: BWR22_08050.

## Methionine degradation (module M00035, partly present)
1) L-Methionine <=> S-Adenosyl-L-methionine. Orthophosphate + Diphosphate + S-Adenosyl-L-methionine <=> ATP + L-Methionine + H2O (R00177, EC 2.5.1.6). Catalysed by S-adenosylmethionine synthetase: BWR22_12610.
2) S-Adenosyl-L-methionine <=> S-Adenosyl-L-homocysteine. Reaction R04858. No gene is listed for this step.
3) S-Adenosyl-L-homocysteine <=> L-Homocysteine. S-Adenosyl-L-homocysteine + H2O <=> Adenosine + L-Homocysteine (R00192, EC 3.13.2.1). Catalysed by adenosylhomocysteinase: BWR22_02100.
4) L-Serine + L-Homocysteine <=> L-Cystathionine. Reaction R01290 (BWR22_08680, BWR22_11545), as in step 1 of module M00338.

## C1-unit interconversion, prokaryotes (module M00140, partly present)
1) Tetrahydrofolate <=> 5,10-Methylenetetrahydrofolate. 5,10-Methylenetetrahydrofolate + Glycine + H2O <=> Tetrahydrofolate + L-Serine (R00945, EC 2.1.2.1). Catalysed by glycine hydroxymethyltransferase: glyA (BWR22_06820).
2) 5,10-Methylenetetrahydrofolate <=> 5,10-Methenyltetrahydrofolate. 5,10-Methylenetetrahydrofolate + NADP+ <=> 5,10-Methenyltetrahydrofolate + NADPH (R01220, EC 1.5.1.5). Catalysed by methylenetetrahydrofolate dehydrogenase (NADP+) / methenyltetrahydrofolate cyclohydrolase: BWR22_04055.
3) 5,10-Methenyltetrahydrofolate <=> 10-Formyltetrahydrofolate. 5,10-Methenyltetrahydrofolate + H2O <=> 10-Formyltetrahydrofolate + H+ (R01655, EC 3.5.4.9). Catalysed by methylenetetrahydrofolate dehydrogenase (NADP+) / methenyltetrahydrofolate cyclohydrolase: BWR22_04055.
4) 10-Formyltetrahydrofolate <=> Tetrahydrofolate. Reaction R00943. No gene is listed for this step.

## Isoleucine biosynthesis, pyruvate => 2-oxobutanoate (module M00535, partly present)
1) Pyruvate <=> (R)-2-Methylmalate. Reaction R07399. No gene is listed for this step.
2) (R)-2-Methylmalate <=> 2-Methylmaleate. (R)-2-Methylmalate <=> 2-Methylmaleate + H2O (R03896, EC 4.2.1.35). Catalysed by 3-isopropylmalate/(R)-2-methylmalate dehydratase large subunit: BWR22_13550; 3-isopropylmalate/(R)-2-methylmalate dehydratase small subunit: BWR22_13555.
3) 2-Methylmaleate <=> D-erythro-3-Methylmalate. 2-Methylmaleate + H2O <=> D-erythro-3-Methylmalate (R03898, EC 4.2.1.35). Catalysed by 3-isopropylmalate/(R)-2-methylmalate dehydratase large subunit: BWR22_13550; 3-isopropylmalate/(R)-2-methylmalate dehydratase small subunit: BWR22_13555.
4) D-erythro-3-Methylmalate <=> 2-Oxobutanoate. 2-Oxobutanoate + CO2 + NADH + H+ <=> D-erythro-3-Methylmalate + NAD+ (R00994, EC 1.1.1.85). Catalysed by 3-isopropylmalate dehydrogenase: BWR22_13560.

## Polyamine biosynthesis, arginine => agmatine => putrescine => spermidine (module M00133, partly present)
1) L-Arginine <=> Agmatine. L-Arginine <=> Agmatine + CO2 (R00566, EC 4.1.1.19). Catalysed by arginine decarboxylase: BWR22_13835.
2) Agmatine <=> Putrescine. Agmatine + H2O <=> Putrescine + Urea (R01157, EC 3.5.3.11). Catalysed by agmatinase: BWR22_13830.
3) New starting compound: S-Adenosyl-L-methionine <=> S-Adenosylmethioninamine. Reaction R00178. No gene is listed for this step.
4) S-Adenosylmethioninamine + Putrescine <=> Spermidine. Reaction R01920. No gene is listed for this step.

## Propanoyl-CoA metabolism, propanoyl-CoA => succinyl-CoA (module M00741, partly present)
1) Propanoyl-CoA <=> (S)-Methylmalonyl-CoA. Reaction R01859. No gene is listed for this step.
2) (S)-Methylmalonyl-CoA <=> (R)-Methylmalonyl-CoA. (R)-Methylmalonyl-CoA <=> (S)-Methylmalonyl-CoA (R02765, EC 5.1.99.1). Catalysed by methylmalonyl-CoA/ethylmalonyl-CoA epimerase: BWR22_01110.
3) (R)-Methylmalonyl-CoA <=> Succinyl-CoA (R00833, EC 5.4.99.2). Catalysed by methylmalonyl-CoA mutase: BWR22_10775, BWR22_10785.

## Guanine ribonucleotide degradation, GMP => Urate (module M00959, partly present)
1) GMP <=> Guanosine. GMP + H2O <=> Guanosine + Orthophosphate (R01227, EC 3.1.3.5). Catalysed by 5'-nucleotidase: BWR22_10110; 5'/3'-nucleotidase: BWR22_13445.
2) Guanosine <=> Guanine. Guanosine + Orthophosphate <=> Guanine + alpha-D-Ribose 1-phosphate (R02147, EC 2.4.2.1). Catalysed by purine-nucleoside phosphorylase: BWR22_13735.
3) Guanine <=> Xanthine. Reaction R01676. No gene is listed for this step.
4) Xanthine <=> Urate. Reaction R02103 or R02107. No gene is listed for this step.

## Lutein biosynthesis, plants, lycopene => lutein (module M01040, partly present)
1) Lycopene <=> delta-Carotene. Reaction R06963. No gene is listed for this step.
2) delta-Carotene <=> alpha-Carotene (R06962, EC 5.5.1.19). Catalysed by lycopene beta-cyclase: BWR22_09845.
3) alpha-Carotene <=> Zeinoxanthin. alpha-Carotene + 2 Reduced ferredoxin + H+ + Oxygen <=> Zeinoxanthin + 2 Oxidized ferredoxin + H2O (R07530, EC 1.14.15.24). Catalysed by beta-carotene 3-hydroxylase: BWR22_09840.
4) Zeinoxanthin <=> Lutein. Reaction R07531. No gene is listed for this step.

## CMP-Leg5Ac7Ac biosynthesis, UDP-BacNAc4NAc => CMP-Leg5Ac7Ac (module M01011, partly present)
1) UDP-N,N'-diacetylbacillosamine <=> 2,4-Diacetamido-2,4,6-trideoxy-D-mannopyranose. Reaction R10187. No gene is listed for this step.
2) 2,4-Diacetamido-2,4,6-trideoxy-D-mannopyranose <=> N,N'-Diacetyllegionaminate. 2,4-Diacetamido-2,4,6-trideoxy-D-mannopyranose + Phosphoenolpyruvate + H2O <=> N,N'-Diacetyllegionaminate + Orthophosphate (R10304, EC 2.5.1.101). Catalysed by N,N'-diacetyllegionaminate synthase: BWR22_10530.
3) N,N'-Diacetyllegionaminate <=> CMP-N,N'-diacetyllegionaminate. CTP + N,N'-Diacetyllegionaminate <=> CMP-N,N'-diacetyllegionaminate + Diphosphate (R10182, EC 2.7.7.82). Catalysed by CMP-N,N'-diacetyllegionaminic acid synthase: BWR22_10520.

## Further reactions
- (S)-3-Hydroxyhexadecanoyl-CoA <=> 3-Oxopalmitoyl-CoA. (S)-3-Hydroxyhexadecanoyl-CoA + NAD+ <=> 3-Oxopalmitoyl-CoA + NADH + H+ (R04737, EC 1.1.1.35). Catalysed by 3-hydroxyacyl-CoA dehydrogenase: BWR22_05555.
- 3-Oxopalmitoyl-CoA <=> Tetradecanoyl-CoA + Acetyl-CoA. Tetradecanoyl-CoA + Acetyl-CoA <=> CoA + 3-Oxopalmitoyl-CoA (R03991, EC 2.3.1.16). Catalysed by acetyl-CoA acyltransferase: BWR22_05550.
- (S)-3-Hydroxytetradecanoyl-CoA <=> 3-Oxotetradecanoyl-CoA. (S)-3-Hydroxytetradecanoyl-CoA + NAD+ <=> 3-Oxotetradecanoyl-CoA + NADH (R04739, EC 1.1.1.35). Catalysed by 3-hydroxyacyl-CoA dehydrogenase: BWR22_05555.
- 3-Oxotetradecanoyl-CoA <=> Lauroyl-CoA + Acetyl-CoA. Lauroyl-CoA + Acetyl-CoA <=> CoA + 3-Oxotetradecanoyl-CoA (R03858, EC 2.3.1.16). Catalysed by acetyl-CoA acyltransferase: BWR22_05550.
- (S)-3-Hydroxydodecanoyl-CoA <=> 3-Oxododecanoyl-CoA. (S)-3-Hydroxydodecanoyl-CoA + NAD+ <=> 3-Oxododecanoyl-CoA + NADH + H+ (R04741, EC 1.1.1.35). Catalysed by 3-hydroxyacyl-CoA dehydrogenase: BWR22_05555.
- 3-Oxododecanoyl-CoA <=> Decanoyl-CoA + Acetyl-CoA. Decanoyl-CoA + Acetyl-CoA <=> CoA + 3-Oxododecanoyl-CoA (R04742, EC 2.3.1.16). Catalysed by acetyl-CoA acyltransferase: BWR22_05550.
- (S)-Hydroxydecanoyl-CoA <=> 3-Oxodecanoyl-CoA. (S)-Hydroxydecanoyl-CoA + NAD+ <=> 3-Oxodecanoyl-CoA + NADH + H+ (R04743, EC 1.1.1.35). Catalysed by 3-hydroxyacyl-CoA dehydrogenase: BWR22_05555.
- 3-Oxodecanoyl-CoA <=> Octanoyl-CoA + Acetyl-CoA. Octanoyl-CoA + Acetyl-CoA <=> CoA + 3-Oxodecanoyl-CoA (R03778, EC 2.3.1.16). Catalysed by acetyl-CoA acyltransferase: BWR22_05550.
- (S)-3-Hydroxyoctanoyl-CoA <=> 3-Oxooctanoyl-CoA. (S)-3-Hydroxyoctanoyl-CoA + NAD+ <=> 3-Oxooctanoyl-CoA + NADH + H+ (R04745, EC 1.1.1.35). Catalysed by 3-hydroxyacyl-CoA dehydrogenase: BWR22_05555.
- 3-Oxooctanoyl-CoA <=> Hexanoyl-CoA + Acetyl-CoA. Hexanoyl-CoA + Acetyl-CoA <=> CoA + 3-Oxooctanoyl-CoA (R04747, EC 2.3.1.16). Catalysed by acetyl-CoA acyltransferase: BWR22_05550.
- (S)-Hydroxyhexanoyl-CoA <=> 3-Oxohexanoyl-CoA. (S)-Hydroxyhexanoyl-CoA + NAD+ <=> 3-Oxohexanoyl-CoA + NADH + H+ (R04748, EC 1.1.1.35). Catalysed by 3-hydroxyacyl-CoA dehydrogenase: BWR22_05555.
- 3-Oxohexanoyl-CoA <=> Butanoyl-CoA + Acetyl-CoA. Acetyl-CoA + Butanoyl-CoA <=> CoA + 3-Oxohexanoyl-CoA (R01177, EC 2.3.1.16, 2.3.1.9). Catalysed by acetyl-CoA C-acetyltransferase: BWR22_07735; acetyl-CoA acyltransferase: BWR22_05550.
- Crotonoyl-CoA <=> (S)-3-Hydroxybutanoyl-CoA. (S)-3-Hydroxybutanoyl-CoA <=> Crotonoyl-CoA + H2O (R03026, EC 4.2.1.150). Catalysed by short-chain-enoyl-CoA hydratase: BWR22_01375.
- (S)-3-Hydroxybutanoyl-CoA <=> Acetoacetyl-CoA. (S)-3-Hydroxybutanoyl-CoA + NAD+ <=> Acetoacetyl-CoA + NADH + H+ (R01975, EC 1.1.1.35). Catalysed by 3-hydroxyacyl-CoA dehydrogenase: BWR22_05555.
- 2-Hydroxymuconate semialdehyde <=> 2-Hydroxymuconate. 2-Hydroxymuconate semialdehyde + NAD+ + H2O <=> 2-Hydroxymuconate + NADH + H+ (R02762, EC 1.2.1.85). Catalysed by aminomuconate-semialdehyde/2-hydroxymuconate-6-semialdehyde dehydrogenase: BWR22_13175.
- 2-Hydroxy-5-methyl-cis,cis-muconic semialdehyde <=> 2-Hydroxy-5-methyl-cis,cis-muconate. 2-Hydroxy-5-methyl-cis,cis-muconic semialdehyde + NAD+ + H2O <=> 2-Hydroxy-5-methyl-cis,cis-muconate + NADH + H+ (R05353, EC 1.2.1.85). Catalysed by aminomuconate-semialdehyde/2-hydroxymuconate-6-semialdehyde dehydrogenase: BWR22_13175.
- 3-Oxo-OPC8-CoA <=> OPC6-CoA. OPC6-CoA + Acetyl-CoA <=> CoA + 3-Oxo-OPC8-CoA (R07891, EC 2.3.1.16). Catalysed by acetyl-CoA acyltransferase: BWR22_05550.
- 3-Oxo-OPC6-CoA <=> OPC4-CoA. OPC4-CoA + Acetyl-CoA <=> CoA + 3-Oxo-OPC6-CoA (R07895, EC 2.3.1.16). Catalysed by acetyl-CoA acyltransferase: BWR22_05550.
- 3-Oxo-OPC4-CoA <=> (+)-7-Isojasmonic acid CoA. (+)-7-Isojasmonic acid CoA + Acetyl-CoA <=> CoA + 3-Oxo-OPC4-CoA (R07899, EC 2.3.1.16). Catalysed by acetyl-CoA acyltransferase: BWR22_05550.
- (2S)-Ethylmalonyl-CoA <=> (2R)-Ethylmalonyl-CoA (R09979, EC 5.1.99.1). Catalysed by methylmalonyl-CoA/ethylmalonyl-CoA epimerase: BWR22_01110.
- 2-Oxoglutarate <=> L-Glutamate. L-Glutamate + NADP+ + H2O <=> 2-Oxoglutarate + Ammonia + NADPH + H+ (R00248, EC 1.4.1.13, 1.4.1.4). Catalysed by glutamate dehydrogenase (NADP+): BWR22_01990; glutamate synthase (NADPH) large chain: BWR22_13585; glutamate synthase (NADPH) small chain: gltD (BWR22_13590).
- D-Erythrose 4-phosphate + Glycerone phosphate <=> Sedoheptulose 1,7-bisphosphate. Sedoheptulose 1,7-bisphosphate <=> Glycerone phosphate + D-Erythrose 4-phosphate (R01829, EC 4.1.2.13). Catalysed by fructose-bisphosphate aldolase, class II: BWR22_13275.
- 5-Oxopentanoate <=> Glutarate. 5-Oxopentanoate + NAD+ + H2O <=> Glutarate + NADH + H+ (R02401, EC 1.2.1.20). Catalysed by succinate-semialdehyde dehydrogenase / glutarate-semialdehyde dehydrogenase: BWR22_08195, BWR22_11100.
- Glutaryl-CoA <=> Crotonoyl-CoA. Glutaryl-CoA + Electron-transferring flavoprotein <=> Crotonoyl-CoA + Reduced electron-transferring flavoprotein + CO2 (R02488, EC 1.3.8.6). Catalysed by glutaryl-CoA dehydrogenase: BWR22_02790.
- L-2-Aminoadipate 6-semialdehyde <=> L-2-Aminoadipate (R13037). Catalysed by L-aminoadipate-semialdehyde dehydrogenase: BWR22_01510.
- Uridine <=> alpha-D-Ribose 1-phosphate. Uridine + Orthophosphate <=> Uracil + alpha-D-Ribose 1-phosphate (R01876, EC 2.4.2.3). Catalysed by uridine phosphorylase: BWR22_08390.
- Thiamin monophosphate <=> Thiamin diphosphate. ATP + Thiamin monophosphate <=> ADP + Thiamin diphosphate (R00617, EC 2.7.4.16). Catalysed by thiamine-monophosphate kinase: BWR22_00200.
- 2-Methoxy-6-all-trans-polyprenyl-1,4-benzoquinol <=> 5-Methoxy-2-methyl-3-(all-trans-polyprenyl)benzene-1,4-diol. S-Adenosyl-L-methionine + 2-Methoxy-6-all-trans-polyprenyl-1,4-benzoquinol <=> S-Adenosyl-L-homocysteine + 5-Methoxy-2-methyl-3-(all-trans-polyprenyl)benzene-1,4-diol (R09737, EC 2.1.1.201). Catalysed by demethylmenaquinone methyltransferase / 2-methoxy-6-polyprenyl-1,4-benzoquinol methylase: BWR22_13255.
- Cob(II)yrinate a,c diamide <=> Adenosyl cobyrinate a,c diamide. 2 ATP + 2 Cob(II)yrinate a,c diamide + [Reduced NADPH---hemoprotein reductase] <=> 2 Triphosphate + 2 Adenosyl cobyrinate a,c diamide + [Oxidized NADPH---hemoprotein reductase] (R12184, EC 2.5.1.17). Catalysed by cob(I)alamin adenosyltransferase: BWR22_10605.
- Coproporphyrin III <=> Fe-coproporphyrin III. Fe-coproporphyrin III + 2 H+ <=> Coproporphyrin III + Fe2+ (R11329, EC 4.99.1.9). Catalysed by protoporphyrin/coproporphyrin ferrochelatase: BWR22_01355.
- Glycine <=> Iminoglycine. Glycine + Oxygen <=> Iminoglycine + Hydrogen peroxide (R07463, EC 1.4.3.19). Catalysed by glycine oxidase: BWR22_12360.
- (Z)-But-2-ene-1,2,3-tricarboxylate <=> (2S,3R)-3-Hydroxybutane-1,2,3-tricarboxylate. (2S,3R)-3-Hydroxybutane-1,2,3-tricarboxylate <=> (Z)-But-2-ene-1,2,3-tricarboxylate + H2O (R04425, EC 4.2.1.99). Catalysed by aconitate hydratase 2 / 2-methylisocitrate dehydratase: BWR22_09875.
- L-Leucine <=> 4-Methyl-2-oxopentanoate. L-Leucine + 2-Oxoglutarate <=> 4-Methyl-2-oxopentanoate + L-Glutamate (R01090, EC 2.6.1.42). Catalysed by branched-chain amino acid aminotransferase: BWR22_03610, BWR22_04865, BWR22_09575.
- 4-Methyl-2-oxopentanoate + Thiamin diphosphate <=> 3-Methyl-1-hydroxybutyl-ThPP + CO2 (R07601, EC 1.2.4.4). Catalysed by 2-oxoisovalerate dehydrogenase E1 component: BWR22_03615, BWR22_08370.
- 3-Methyl-1-hydroxybutyl-ThPP + Enzyme N6-(lipoyl)lysine <=> [Dihydrolipoyllysine-residue (2-methylpropanoyl)transferase] S-(3-methylbutanoyl)dihydrolipoyllysine + Thiamin diphosphate (R07602, EC 1.2.4.4). Catalysed by 2-oxoisovalerate dehydrogenase E1 component: BWR22_03615, BWR22_08370.
- 3-Methylcrotonyl-CoA <=> 3-Methylglutaconyl-CoA. ATP + 3-Methylcrotonyl-CoA + HCO3- <=> ADP + Orthophosphate + 3-Methylglutaconyl-CoA (R04138, EC 6.4.1.4). Catalysed by 3-methylcrotonyl-CoA carboxylase beta subunit: BWR22_08860.
- (S)-3-Hydroxy-3-methylglutaryl-CoA <=> Acetoacetate. (S)-3-Hydroxy-3-methylglutaryl-CoA <=> Acetyl-CoA + Acetoacetate (R01360, EC 4.1.3.4). Catalysed by hydroxymethylglutaryl-CoA lyase: BWR22_10285.
- D-Glyceraldehyde 3-phosphate + Pyruvate <=> 1-Deoxy-D-xylulose 5-phosphate. Pyruvate + D-Glyceraldehyde 3-phosphate <=> 1-Deoxy-D-xylulose 5-phosphate + CO2 (R05636, EC 2.2.1.7). Catalysed by 1-deoxy-D-xylulose-5-phosphate synthase: BWR22_02530.
- Oxaloacetate <=> L-Aspartate. L-Aspartate + 2-Oxoglutarate <=> Oxaloacetate + L-Glutamate (R00355, EC 2.6.1.1). Catalysed by aspartate aminotransferase: BWR22_03730, BWR22_13240.
- Coenzyme M 7-mercaptoheptanoylthreonine-phosphate heterodisulfide <=> Coenzyme B + Coenzyme M. Coenzyme M 7-mercaptoheptanoylthreonine-phosphate heterodisulfide + Dihydromethanophenazine <=> Coenzyme B + Coenzyme M + Methanophenazine (R04540, EC 1.8.98.1). Catalysed by heterodisulfide reductase subunit D: BWR22_07870.
- Anthraniloyl-CoA <=> 2-Methylquinolin-4-ol. Anthraniloyl-CoA + 2 Malonyl-CoA <=> 2-Methylquinolin-4-ol + 3 CO2 + 3 CoA (R12049, EC 2.3.1.-). Catalysed by acyl carrier protein: BWR22_00475.
- Indoleglycerol phosphate <=> Indole. Indoleglycerol phosphate <=> Indole + D-Glyceraldehyde 3-phosphate (R02340, EC 4.2.1.20). Catalysed by tryptophan synthase alpha chain: BWR22_11940; tryptophan synthase beta chain: BWR22_11935.
- Acetate <=> Acetyl-CoA. ATP + Acetate + CoA <=> AMP + Diphosphate + Acetyl-CoA (R00235, EC 6.2.1.1). Catalysed by acetyl-CoA synthetase: BWR22_07430.
- 5,10-Methylenetetrahydrofolate <=> 5-Methyltetrahydrofolate. 5-Methyltetrahydrofolate + NAD+ <=> 5,10-Methylenetetrahydrofolate + NADH + H+ (R07168, EC 1.5.1.54). Catalysed by methylenetetrahydrofolate reductase (NADH): BWR22_12575.
- 2-Oxo-3-hydroxy-4-phosphobutanoate <=> O-Phospho-4-hydroxy-L-threonine. O-Phospho-4-hydroxy-L-threonine + 2-Oxoglutarate <=> 2-Oxo-3-hydroxy-4-phosphobutanoate + L-Glutamate (R05085, EC 2.6.1.52). Catalysed by phosphoserine aminotransferase: BWR22_08555.
- 3-Amino-2-oxopropyl phosphate <=> Pyridoxine phosphate. 3-Amino-2-oxopropyl phosphate + 1-Deoxy-D-xylulose 5-phosphate <=> Pyridoxine phosphate + Orthophosphate + 2 H2O (R05838, EC 2.6.99.2). Catalysed by pyridoxine 5-phosphate synthase: BWR22_03280.
- Pyridoxine phosphate <=> Pyridoxal phosphate. Pyridoxine phosphate + Oxygen <=> Hydrogen peroxide + Pyridoxal phosphate (R00278, EC 1.4.3.5). Catalysed by pyridoxamine 5'-phosphate oxidase: BWR22_06465.
- D-Glyceraldehyde 3-phosphate <=> 3-Phospho-D-glycerate. D-Glyceraldehyde 3-phosphate + NADP+ + H2O <=> 3-Phospho-D-glycerate + NADPH + H+ (R01058, EC 1.2.1.9). Catalysed by glyceraldehyde-3-phosphate dehydrogenase (NADP+): BWR22_13640.
- IMP <=> Inosine. IMP + H2O <=> Inosine + Orthophosphate (R01126, EC 3.1.3.5). Catalysed by 5'-nucleotidase: BWR22_10110; 5'/3'-nucleotidase: BWR22_13445.
- AMP <=> Adenosine. AMP + H2O <=> Adenosine + Orthophosphate (R00183, EC 3.1.3.5). Catalysed by 5'-nucleotidase: BWR22_10110; 5'/3'-nucleotidase: BWR22_13445.
- Inosine <=> Hypoxanthine. Inosine + Orthophosphate <=> Hypoxanthine + alpha-D-Ribose 1-phosphate (R01863, EC 2.4.2.1). Catalysed by purine-nucleoside phosphorylase: BWR22_13735.
- Thiamin monophosphate <=> Thiamine. Thiamin monophosphate + H2O <=> Thiamine + Orthophosphate (R02135, EC 3.1.3.100). Catalysed by ribosome biogenesis GTPase / thiamine phosphate phosphatase: BWR22_12465.
- 2-trans,6-trans-Farnesal <=> Farnesoic acid. 2-trans,6-trans-Farnesal + NAD+ + H2O <=> Farnesoic acid + NADH + H+ (R08146, EC 1.2.1.3). Catalysed by aldehyde dehydrogenase (NAD+): BWR22_08455.
- L-Threonine <=> 2-Oxobutanoate. L-Threonine <=> 2-Oxobutanoate + Ammonia (R00996, EC 4.3.1.19). Catalysed by threonine dehydratase: BWR22_13645.
- 7,8-Dihydroneopterin 3'-triphosphate <=> 6-Pyruvoyltetrahydropterin. 7,8-Dihydroneopterin 3'-triphosphate <=> 6-Pyruvoyltetrahydropterin + Triphosphate (R04286, EC 4.2.3.12). Catalysed by 6-pyruvoyltetrahydropterin/6-carboxytetrahydropterin synthase: BWR22_00375, BWR22_11370.
- L-Serine <=> O-Acetyl-L-serine. L-Serine + Acetyl-CoA <=> O-Acetyl-L-serine + CoA (R00586, EC 2.3.1.30). Catalysed by serine O-acetyltransferase: BWR22_12515.
- Ammonia <=> L-Glutamine. ATP + L-Glutamate + Ammonia <=> ADP + Orthophosphate + L-Glutamine (R00253, EC 6.3.1.2). Catalysed by glutamine synthetase: BWR22_04700, BWR22_04705.
- (2R)-3-Sulfolactate <=> 3-Sulfopyruvate. (2R)-3-Sulfolactate + NAD+ <=> 3-Sulfopyruvate + NADH + H+ (R07136, EC 1.1.1.37). Catalysed by malate dehydrogenase: BWR22_04135.
- N-Acetylornithine <=> L-Ornithine. N-Acetylornithine + H2O <=> Acetate + L-Ornithine (R00669, EC 3.5.1.16). Catalysed by acetylornithine deacetylase: BWR22_13600.
- 4'-Dephosphorylated 1-PEtN-KDO-lipid A <=> H. pylori KDO-lipid A. 4'-Dephosphorylated 1-PEtN-KDO-lipid A + H2O <=> H. pylori KDO-lipid A + (R)-3-(Tetradecanoyloxy)hexadecanoic acid (R12204, EC 3.1.1.-). Catalysed by lipid A 3-O-deacylase: BWR22_08730.
- L-Serine <=> Pyruvate. L-Serine <=> Pyruvate + Ammonia (R00220, EC 4.3.1.17, 4.3.1.19). Catalysed by L-serine dehydratase: BWR22_08435; threonine dehydratase: BWR22_13645.
- 3-Aminopropanal <=> beta-Alanine. 3-Aminopropanal + NAD+ + H2O <=> beta-Alanine + NADH + H+ (R00904, EC 1.2.1.3). Catalysed by aldehyde dehydrogenase (NAD+): BWR22_08455.
- L-Histidine <=> Hercynine. L-Histidine + 3 S-Adenosyl-L-methionine + H+ <=> Hercynine + 3 S-Adenosyl-L-homocysteine (R01169, EC 2.1.1.44). Catalysed by L-histidine Nalpha-methyltransferase: BWR22_12070.
- UDP-2-acetamido-2-deoxy-alpha-D-ribo-hex-3-uluronate <=> UDP-2-acetamido-3-amino-2,3-dideoxy-alpha-D-glucuronate. UDP-2-acetamido-2-deoxy-alpha-D-ribo-hex-3-uluronate + L-Glutamate <=> UDP-2-acetamido-3-amino-2,3-dideoxy-alpha-D-glucuronate + 2-Oxoglutarate (R10141, EC 2.6.1.98). Catalysed by UDP-2-acetamido-2-deoxy-ribo-hexuluronate aminotransferase: BWR22_13065.
- N4-Acetylaminobutanal <=> 4-Acetamidobutanoate. N4-Acetylaminobutanal + NAD+ + H2O <=> 4-Acetamidobutanoate + NADH + H+ (R05050, EC 1.2.1.3). Catalysed by aldehyde dehydrogenase (NAD+): BWR22_08455.
- (S)-Malate <=> Pyruvate + CO2. (S)-Malate + NADP+ <=> Pyruvate + CO2 + NADPH + H+ (R00216, EC 1.1.1.40). Catalysed by malate dehydrogenase (oxaloacetate-decarboxylating)(NADP+): BWR22_03075.
- UDP-alpha-D-galactose <=> UDP-glucose. UDP-glucose <=> UDP-alpha-D-galactose (R00291, EC 5.1.3.2). Catalysed by UDP-glucose 4-epimerase: BWR22_13060.
- 1-Acyl-sn-glycerol 3-phosphate <=> Phosphatidate. Phosphatidate + CoA <=> 1-Acyl-sn-glycerol 3-phosphate + Acyl-CoA (R02241, EC 2.3.1.51). Catalysed by 1-acyl-sn-glycerol-3-phosphate acyltransferase: BWR22_01405, BWR22_01420.
- 2,5-Dioxopentanoate <=> 2-Oxoglutarate. 2,5-Dioxopentanoate + NADP+ + H2O <=> 2-Oxoglutarate + NADPH + H+ (R00264, EC 1.2.1.3). Catalysed by aldehyde dehydrogenase (NAD+): BWR22_08455.
- Canthaxanthin <=> Phoenicoxanthin. Canthaxanthin + 2 Reduced ferredoxin + H+ + Oxygen <=> Phoenicoxanthin + 2 Oxidized ferredoxin + H2O (R07568, EC 1.14.15.24). Catalysed by beta-carotene 3-hydroxylase: BWR22_09840.
- Phoenicoxanthin <=> Astaxanthin. Phoenicoxanthin + 2 Reduced ferredoxin + H+ + Oxygen <=> Astaxanthin + 2 Oxidized ferredoxin + H2O (R07572, EC 1.14.15.24). Catalysed by beta-carotene 3-hydroxylase: BWR22_09840.
- 1,6-Anhydro-N-acetyl-beta-muramate <=> N-Acetylmuramic acid 6-phosphate. ATP + 1,6-Anhydro-N-acetyl-beta-muramate + H2O <=> ADP + N-Acetylmuramic acid 6-phosphate (R12755, EC 2.7.1.170). Catalysed by anhydro-N-acetylmuramic acid kinase: BWR22_04350.
- Prephenate <=> 3-(4-Hydroxyphenyl)pyruvate. Prephenate + NAD+ <=> 3-(4-Hydroxyphenyl)pyruvate + CO2 + NADH + H+ (R01728, EC 1.3.1.12). Catalysed by prephenate dehydrogenase: BWR22_12480.
- Succinate semialdehyde <=> Succinate. Succinate semialdehyde + NAD+ + H2O <=> Succinate + NADH + H+ (R00713, EC 1.2.1.16). Catalysed by succinate-semialdehyde dehydrogenase / glutarate-semialdehyde dehydrogenase: BWR22_08195, BWR22_11100.
- Succinate semialdehyde <=> Succinate. Succinate semialdehyde + NADP+ + H2O <=> Succinate + NADPH + H+ (R00714, EC 1.2.1.16, 1.2.1.79). Catalysed by succinate-semialdehyde dehydrogenase / glutarate-semialdehyde dehydrogenase: BWR22_08195, BWR22_11100.
- alpha-D-Glucose 6-phosphate <=> D-Glucose 1-phosphate. D-Glucose 1-phosphate <=> alpha-D-Glucose 6-phosphate (R00959, EC 5.4.2.2). Catalysed by phosphoglucomutase: BWR22_05680.
- L-Arogenate <=> L-Phenylalanine. L-Arogenate <=> L-Phenylalanine + H2O + CO2 (R00691, EC 4.2.1.51). Catalysed by prephenate dehydratase: BWR22_12490.
- L-Glutamate 5-semialdehyde <=> L-Glutamate. L-Glutamate 5-semialdehyde + NADP+ + H2O <=> L-Glutamate + NADPH + H+ (R13148, EC 1.2.1.88). Catalysed by 1-pyrroline-5-carboxylate dehydrogenase: BWR22_12960.
- gamma-L-Glutamyl-L-cysteine <=> Glutathione. ATP + gamma-L-Glutamyl-L-cysteine + Glycine <=> ADP + Orthophosphate + Glutathione (R00497, EC 6.3.2.3). Catalysed by glutathione synthase: BWR22_07930, BWR22_07960.
- D-Glucose 1-phosphate <=> D-Glucose 6-phosphate (R08639, EC 5.4.2.2). Catalysed by phosphoglucomutase: BWR22_05680.
- Hexadecanoic acid <=> Palmitoyl-CoA. ATP + Hexadecanoic acid + CoA <=> AMP + Palmitoyl-CoA + Diphosphate (R01280, EC 6.2.1.3). Catalysed by long-chain-fatty-acid---CoA ligase: BWR22_05565.
- D-Ribose 5-phosphate <=> 5-Phospho-alpha-D-ribose 1-diphosphate. ATP + D-Ribose 5-phosphate <=> AMP + 5-Phospho-alpha-D-ribose 1-diphosphate (R01049, EC 2.7.6.1). Catalysed by ribose-phosphate pyrophosphokinase: BWR22_02420.
- 2-Oxoadipate <=> Glutaryl-CoA. 2-Oxoadipate + CoA + NAD+ <=> Glutaryl-CoA + CO2 + NADH + H+ (R01933, EC 1.2.1.-). Catalysed by dihydrolipoyl dehydrogenase: BWR22_07185, BWR22_09025; 2-oxoglutarate dehydrogenase E2 component (dihydrolipoamide succinyltransferase): BWR22_02610, BWR22_03605, BWR22_11130.
- Malonyl-[acyl-carrier protein] + Hexadecanoyl-[acp] <=> 3-Oxostearoyl-[acp]. Hexadecanoyl-[acp] + Malonyl-[acyl-carrier protein] <=> 3-Oxostearoyl-[acp] + Acyl-carrier protein + CO2 (R07762, EC 2.3.1.179). Catalysed by 3-oxoacyl-[acyl-carrier-protein] synthase II: BWR22_00480.
- 3-Oxostearoyl-[acp] <=> (3R)-3-Hydroxyoctadecanoyl-[acyl-carrier protein]. 3-Oxostearoyl-[acp] + NADPH + H+ <=> (3R)-3-Hydroxyoctadecanoyl-[acyl-carrier protein] + NADP+ (R07763, EC 1.1.1.100). Catalysed by 3-oxoacyl-[acyl-carrier protein] reductase: BWR22_07650, BWR22_08020, BWR22_11830, BWR22_11990, BWR22_13185.
- (2E)-Octadecenoyl-[acp] <=> Octadecanoyl-[acyl-carrier protein]. (2E)-Octadecenoyl-[acp] + NADH + H+ <=> Octadecanoyl-[acyl-carrier protein] + NAD+ (R07765, EC 1.3.1.9). Catalysed by enoyl-[acyl-carrier protein] reductase I: BWR22_10065; enoyl-[acyl-carrier protein] reductase II: BWR22_05905.
- Links beta-Carotene and Zeaxanthin. beta-Carotene + 4 Reduced ferredoxin + 2 H+ + 2 Oxygen <=> Zeaxanthin + 4 Oxidized ferredoxin + 2 H2O (R09747, EC 1.14.15.24). Catalysed by beta-carotene 3-hydroxylase: BWR22_09840.
- CoA <=> Acyl-carrier protein. CoA + Apo-[acyl-carrier protein] <=> Adenosine 3',5'-bisphosphate + Acyl-carrier protein (R01625, EC 2.7.8.-). Catalysed by 4'-phosphopantetheinyl transferase: BWR22_02105.
- Acyl-carrier protein <=> Pantetheine 4'-phosphate. Acyl-carrier protein + H2O <=> Pantetheine 4'-phosphate + Apo-[acyl-carrier protein] (R01623, EC 3.1.4.14). Catalysed by acyl carrier protein phosphodiesterase: BWR22_09615.
